Exchange and demand reactions in Atopobium parvulum (metagenomic species pangenome msp_1191c)
Subsystem of Gut microbiome atlas model msp_1191c, a genome-scale metabolic model of Atopobium parvulum (metagenomic species pangenome msp_1191c). It holds 136 reactions.

Boundary reactions, boundary, both ways: Cl-; Cu2+; Mg; Ca2+; H2O; H2; Fe2+; fe3; L-Alanine; L-Arginine; L-Asparagine; L-Aspartate; L-Cysteine; L-Glutamate; L-Glutamine; L-Histidine; L-Isoleucine; L-Leucine; L-Lysine; L-Methionine; L-Phenylalanine; L-Threonine; L-Tryptophan; L-Tyrosine; L-Valine; Glycine; L-Proline; Mn2+; Co2+; Folate; H+; Zn2+; L-Serine.
Boundary reactions, boundary, closed by default: Sulfate; NH3; Nitrite; O2; H2S; Amylotriose; BIOT; Cytidine; Cytosine; D-Alanine; Deoxyguanosine; Deoxyinosine; Deoxyuridine; D-Serine; Glycerol; GSH; Guanine; Homocysteine; L-Inositol; Ornithine; PPi; XAN; 5'-Deoxyadenosine; Citrate; Cys-Gly; Dulcose; Glycolaldehyde; Maltohexaose; Methanol; N-Acetyl-D-glucosamine; PM; Putrescine; Salicin; Sorbitol; Spermidine; Taurine; Thiamin; TRHL; Ursin; Oxidized glutathione; Adenine; Nicotinamide; 4-Hydroxybenzoate; D-Glutamate; Nitrate; N-Acetyl-D-mannosamine; Siroheme; Menaquinone 7; 2-Demethylmenaquinone 8; Menaquinone 8; Ubiquinone-8; ABEE; Neu5Ac; Nicotinamide ribonucleotide; 1,2-Diacyl-sn-glycerol dioctadecanoyl; L-Fucose; Amylose; Melitose; H2O2; NO; Sulfite.
Boundary reactions, boundary, leaves the system: Biomass; Butyrate; D-Lactate; Ethanol; Formate; L-Lactate; Propionate; CO2; Acetate; Succinate; (S,S)-2,3-Butanediol; Acetaldehyde; Choline; Acetoacetate; Fumarate; Isovaleric acid.
Boundary reactions, boundary, enters the system: Phosphate; D-Glucose; Adenosine; AMP; Deoxyadenosine; Deoxycytidine; D-Ribose; Heme; HYXN; Inosine; LACT; Maltose; Niacin; Pyridoxal; Riboflavin; Sucrose; Thymidine; Thyminose; Uracil; Uridine; PAN; D-Fructose; D-Mannose; beta D-Galactose; Starch; Melibiose.